blankName (saracardoso/Metabolic_Models): Pyruvate metabolism
Organism: Homo sapiens
33 reactions and 47 genes.

reaction | equation | compartment | EC | gene rule | PMID
MAR01568 | acetaldehyde + H2O + NAD+ → acetate + 2 H+ + NADH | cytosol | 1.2.1.4, 1.2.1.5 | ALDH3B1 or ALDH3A1 or ALDH3B2 or ALDH1A3 | 11790142, 2060039, 2549038, 4387261, 8155713, 8328987 Closed in the default model.
MAR04087 | malate + NAD+ → CO2 + NADH + pyruvate | mitochondria | 1.1.1.38, 1.1.1.39 | ME2 or ME3 | 15989682, 16171388, 4407365, 4778267, 7757881, 8106447 Closed in the default model.
MAR04143 | ATP + HCO3- + pyruvate → ADP + H+ + OAA + Pi | mitochondria | 6.4.1.1 | PC | 12437512, 7918683
MAR04103 | GTP + OAA → CO2 + GDP + PEP | mitochondria | 4.1.1.32 | PCK2 | 11851336, 14505680, 728402, 8325643, 8645161
MAR04280 | H+ + NADH + pyruvate → L-lactate + NAD+ | mitochondria | 1.1.1.27 | LDHB or LDHA or UEVLD or LDHC or LDHAL6A or LDHAL6B | 12042361, 17045662, 7449128, 9927705, 18253497 Closed in the default model.
MAR04089 | malate + NADP+ → CO2 + NADPH + pyruvate | cytosol | 1.1.1.38, 1.1.1.40 | RWDD2A or ME1 | 15989682, 16171388, 1935931, 4407365, 4778267, 7757881, 8106447 Closed in the default model.
MAR08512 | D-lactate + NAD+ ⇌ H+ + NADH + pyruvate | cytosol | 1.1.2.4 | LDHD | -
MAR04091 | malate + NADP+ → CO2 + NADPH + pyruvate | mitochondria | 1.1.1.38, 1.1.1.40 | ME2 or ME3 | 15989682, 16171388, 1935931, 4407365, 4778267, 7757881, 8106447 Closed in the default model.
MAR04093 | acetyl-CoA + H2O → acetate + CoA + H+ | cytosol | 3.1.2.1 | ACOT12 | 11322891, 12545200, 16951743, 34392, 6151837, 7696329 Closed in the default model.
MAR04095 | acetyl-CoA + H2O → acetate + CoA + H+ | mitochondria | 3.1.2.1 | ACOT12 | 11322891, 12545200, 16951743, 34392, 6151837, 7696329 Closed in the default model.
MAR04101 | GTP + OAA → CO2 + GDP + PEP | cytosol | 4.1.1.32 | PCK1 | 11851336, 14505680, 728402, 8325643, 8645161 Closed in the default model.
MAR04193 | CDP + H+ + PEP → CTP + pyruvate | cytosol | 2.7.1.40 | PKM or PKLR | 1009117, 7154942
MAR08498 | acetone + H+ + NADPH + O2 → H2O + hydroxyacetone + NADP+ | cytosol | - | CYP2E1 | - Closed in the default model.
MAR08499 | H+ + hydroxyacetone + NADPH + O2 → 2 H2O + methylglyoxal + NADP+ | cytosol | - | CYP2E1 | - Closed in the default model.
MAR03853 | GSH + methylglyoxal → (R)-S-lactoylglutathione | cytosol | 4.4.1.5 | GLO1 or GLOD4 | -
MAR03857 | (R)-S-lactoylglutathione + H2O → D-lactate + GSH + H+ | cytosol | 3.1.2.6 | HAGH or HAGHL | -
MAR03859 | D-lactate [cytosol] + 2 ferricytochrome C [mitochondria] → 2 ferrocytochrome C [mitochondria] + 2 H+ [cytosol] + pyruvate [cytosol] | several | 1.1.2.4 | LDHD or CYB5D1 | - Closed in the default model.
MAR08502 | (R)-S-lactoylglutathione + H+ + NADH ⇌ D-lactaldehyde + GSH + NAD+ | cytosol | 1.1.1.1 | ADHFE1 or ADH6 or ADH1A or ADH7 or ADH1B or ADH5 or ADH4 or ADH1C | -
MAR08504 | D-lactaldehyde + H2O + NAD+ → D-lactate + 2 H+ + NADH | cytosol | 1.2.1.3 | ALDH3A2 or ALDH2 or ALDH1B1 or ALDH9A1 or ALDH7A1 | - Closed in the default model.
MAR08509 | D-lactaldehyde + H+ + NADPH → NADP+ + propane-1,2-diol | cytosol | 1.1.1.21, 1.1.1.2 | AKR7A2 or AKR1B1 or AKR1A1 | -
MAR08507 | NAD+ + propane-1,2-diol → D-lactaldehyde + H+ + NADH | cytosol | - | ADHFE1 or ADH6 or PTGR3 or ADH1A or ADH7 or ADH1B or ADH5 or ADH4 or ADH1C | - Closed in the default model.
MAR08508 | NAD+ + propane-1,2-diol → H+ + lactaldehyde + NADH | cytosol | - | ADHFE1 or ADH6 or PTGR3 or ADH1A or ADH7 or ADH1B or ADH5 or ADH4 or ADH1C | - Closed in the default model.
MAR03855 | H+ + lactaldehyde + NADPH → NADP+ + propane-1,2-diol | cytosol | 1.1.1.21 | AKR1B1 or AKR1B10 | - Closed in the default model.
MAR08503 | H2O + lactaldehyde + NAD+ → 2 H+ + L-lactate + NADH | cytosol | 1.2.1.4, 1.2.1.5 | ALDH3B1 or ALDH3A2 or ALDH3A1 or ALDH3B2 or ALDH9A1 or ALDH7A1 or ALDH1A3 | - Closed in the default model.
MAR08514 | 2 ferricytochrome C [mitochondria] + L-lactate [cytosol] → 2 ferrocytochrome C [mitochondria] + 2 H+ [cytosol] + pyruvate [cytosol] | several | 1.1.2.4 | LDHD or CYB5D1 | - Closed in the default model.
MAR03854 | H+ + methylglyoxal + NADH → lactaldehyde + NAD+ | cytosol | 1.1.1.21 | AKR1B1 or AKR1B10 | - Closed in the default model.
MAR08497 | H+ + methylglyoxal + NADPH → hydroxyacetone + NADP+ | cytosol | 1.1.1.21, 1.1.1.2 | AKR7A2 or AKR1B1 or AKR1A1 | -
MAR08500 | H+ + hydroxyacetone + NADPH → NADP+ + propane-1,2-diol | cytosol | 1.1.1.21, 1.1.1.2 | AKR7A2 or AKR1B1 or AKR1A1 | -
MAR08501 | H+ + methylglyoxal + NADPH → D-lactaldehyde + NADP+ | cytosol | 1.1.1.79, 1.1.1.81 | GRHPR | -
MAR08506 | H2O + lactaldehyde + NAD+ → 2 H+ + L-lactate + NADH | mitochondria | 1.2.1.3 | ALDH3A2 or ALDH2 or ALDH1B1 or ALDH9A1 or ALDH7A1 | - Closed in the default model.
MAR08511 | (R)-S-lactoylglutathione + H2O → D-lactate + GSH + H+ | mitochondria | 3.1.2.6 | HAGH or HAGHL | -
MAR08516 | DHAP → methylglyoxal + Pi | cytosol | - | AUH | - Closed in the default model.
MAR08517 | GAP → methylglyoxal + Pi | cytosol | 4.2.3.3 | - | - Closed in the default model.

Genes: ALDH3B1, ALDH3A1, ALDH3B2, ALDH1A3, GLO1, GLOD4, AKR1B1, AKR1B10, HAGH, HAGHL, LDHD, CYB5D1, ME2, ME3, RWDD2A, ME1, ACOT12, PCK1, PCK2, PC, PKM, PKLR, AKR7A2, AKR1A1, CYP2E1, GRHPR, ADHFE1, ADH6, ADH1A, ADH7, ADH1B, ADH5, ADH4, ADH1C, ALDH3A2, ALDH9A1, ALDH7A1, ALDH2, ALDH1B1, PTGR3, AUH, LDHB, LDHA, UEVLD, LDHC, LDHAL6A, LDHAL6B